One subsystem of Path2Models BMID000000141732, a genome-scale metabolic model of Pasteurella multocida (strain HN06): 2 reactions and 3 genes.
The model assigns no subsystems; reactions are grouped by the KEGG pathway of their KEGG reaction, so a group may be only a fragment of its pathway. Arrows are two-way because the pipeline did not curate directions.

1. primary_alcohol:NAD+ oxidoreductase, EC 1.1.1.1, 1.1.1.71
   H(+) + NADH(2-) + aldehyde <=> NAD(+) + a primary alcohol  (intracellular)
   Genes: PMCN06_1717

2. Palmitate:CoA ligase (AMP-forming), EC 6.2.1.12, 6.2.1.3
   diphosphate(3-) + AMP + palmitoyl-CoA <=> palmitate + CoA + ATP  (intracellular)
   Genes: PMCN06_0308 or PMCN06_0766

Subsystem: Fatty acid degradation